# 2-Oxocarboxylic acid metabolism - Dorea longicatena
KEGG pathway dlo01210
Organism: Dorea longicatena (Prokaryotes > Bacteria > Clostridia > Dorea)
The steps and any description are KEGG's general ones. This genome's genes are matched to them by orthology.
Class: Pathway map

## Valine/isoleucine biosynthesis, pyruvate => valine / 2-oxobutanoate => isoleucine (module M00019, complete in this genome)
(1) Pyruvate => (S)-2-Acetolactate. (S)-2-Acetolactate + CO2 <=> 2 Pyruvate (R00226, EC 2.2.1.6). Catalysed by acetolactate synthase I/II/III large subunit: ilvB (K5I24_02280), ilvB (K5I24_03275); acetolactate synthase I/III small subunit: ilvN (K5I24_00915), ilvN (K5I24_03270).
(2) (S)-2-Acetolactate <=> 3-Hydroxy-3-methyl-2-oxobutanoic acid (R05071, EC 1.1.1.86). Catalysed by ketol-acid reductoisomerase: ilvC (K5I24_00920).
(3) 3-Hydroxy-3-methyl-2-oxobutanoic acid => (R)-2,3-Dihydroxy-3-methylbutanoate. (R)-2,3-Dihydroxy-3-methylbutanoate + NADP+ <=> 3-Hydroxy-3-methyl-2-oxobutanoic acid + NADPH + H+ (R04440, EC 1.1.1.86). Catalysed by ketol-acid reductoisomerase: ilvC.
* Alternative to steps 2-3: (S)-2-Acetolactate => (R)-2,3-Dihydroxy-3-methylbutanoate. (R)-2,3-Dihydroxy-3-methylbutanoate + NADP+ <=> (S)-2-Acetolactate + NADPH + H+ (R04439, EC 1.1.1.86). Catalysed by ketol-acid reductoisomerase: ilvC.
(4) (R)-2,3-Dihydroxy-3-methylbutanoate => 3-Methyl-2-oxobutanoic acid. (R)-2,3-Dihydroxy-3-methylbutanoate <=> 3-Methyl-2-oxobutanoic acid + H2O (R04441, EC 4.2.1.9). Catalysed by dihydroxy-acid dehydratase: ilvD (K5I24_02285).
(5) 3-Methyl-2-oxobutanoic acid <=> L-Valine. L-Valine + 2-Oxoglutarate <=> 3-Methyl-2-oxobutanoic acid + L-Glutamate (R01214, EC 2.6.1.42). Catalysed by branched-chain amino acid aminotransferase: K5I24_03265.
(6) New starting compound: 2-Oxobutanoate => (S)-2-Aceto-2-hydroxybutanoate. Pyruvate + 2-Oxobutanoate <=> (S)-2-Aceto-2-hydroxybutanoate + CO2 (R08648, EC 2.2.1.6). Catalysed by acetolactate synthase I/II/III large subunit: ilvB; acetolactate synthase I/III small subunit: ilvN.
(7) (S)-2-Aceto-2-hydroxybutanoate <=> (R)-3-Hydroxy-3-methyl-2-oxopentanoate (R05069, EC 1.1.1.86). Catalysed by ketol-acid reductoisomerase: ilvC.
(8) (R)-3-Hydroxy-3-methyl-2-oxopentanoate => (R)-2,3-Dihydroxy-3-methylpentanoate. (R)-2,3-Dihydroxy-3-methylpentanoate + NADP+ <=> (R)-3-Hydroxy-3-methyl-2-oxopentanoate + NADPH + H+ (R05068, EC 1.1.1.86). Catalysed by ketol-acid reductoisomerase: ilvC.
(9) (R)-2,3-Dihydroxy-3-methylpentanoate => (S)-3-Methyl-2-oxopentanoic acid. (R)-2,3-Dihydroxy-3-methylpentanoate <=> (S)-3-Methyl-2-oxopentanoic acid + H2O (R05070, EC 4.2.1.9). Catalysed by dihydroxy-acid dehydratase: ilvD.
(10) (S)-3-Methyl-2-oxopentanoic acid <=> L-Isoleucine. L-Isoleucine + 2-Oxoglutarate <=> (S)-3-Methyl-2-oxopentanoic acid + L-Glutamate (R02199, EC 2.6.1.42). Catalysed by branched-chain amino acid aminotransferase: K5I24_03265.

## Ornithine biosynthesis, glutamate => ornithine (module M00028, complete in this genome)
(1) L-Glutamate => N-Acetyl-L-glutamate. Acetyl-CoA + L-Glutamate <=> CoA + N-Acetyl-L-glutamate (R00259, EC 2.3.1.1). Catalysed by glutamate N-acetyltransferase / amino-acid N-acetyltransferase: argJ (K5I24_16130); N-acetylglutamate synthase: K5I24_16125.
(2) N-Acetyl-L-glutamate => N-Acetyl-L-glutamate 5-phosphate. ATP + N-Acetyl-L-glutamate <=> ADP + N-Acetyl-L-glutamate 5-phosphate (R02649, EC 2.7.2.8). Catalysed by acetylglutamate kinase: argB (K5I24_16135).
(3) N-Acetyl-L-glutamate 5-phosphate => N-Acetyl-L-glutamate 5-semialdehyde. N-Acetyl-L-glutamate 5-semialdehyde + Orthophosphate + NADP+ <=> N-Acetyl-L-glutamate 5-phosphate + NADPH + H+ (R03443, EC 1.2.1.38). Catalysed by N-acetyl-gamma-glutamyl-phosphate reductase: argC (K5I24_16120).
(4) N-Acetyl-L-glutamate 5-semialdehyde => N-Acetylornithine. N-Acetylornithine + 2-Oxoglutarate <=> N-Acetyl-L-glutamate 5-semialdehyde + L-Glutamate (R02283, EC 2.6.1.11). Catalysed by acetylornithine/N-succinyldiaminopimelate aminotransferase: K5I24_01165, K5I24_16140.
(5) N-Acetylornithine => L-Ornithine. N-Acetylornithine + L-Glutamate <=> L-Ornithine + N-Acetyl-L-glutamate (R02282, EC 2.3.1.35). Catalysed by glutamate N-acetyltransferase / amino-acid N-acetyltransferase: argJ.

## Leucine biosynthesis, 2-oxoisovalerate => 2-oxoisocaproate (module M00432, complete in this genome)
(1) 3-Methyl-2-oxobutanoic acid + Acetyl-CoA => alpha-Isopropylmalate. alpha-Isopropylmalate + CoA <=> Acetyl-CoA + 3-Methyl-2-oxobutanoic acid + H2O (R01213, EC 2.3.3.13). Catalysed by 2-isopropylmalate synthase: K5I24_00560.
(2) alpha-Isopropylmalate => (2R,3S)-3-Isopropylmalate. alpha-Isopropylmalate <=> 2-Isopropylmaleate + H2O (R03968, EC 4.2.1.33). Catalysed by 3-isopropylmalate/(R)-2-methylmalate dehydratase large subunit: leuC (K5I24_04670); 3-isopropylmalate/(R)-2-methylmalate dehydratase small subunit: K5I24_04665. Then: (2R,3S)-3-Isopropylmalate <=> 2-Isopropylmaleate + H2O (R04001, EC 4.2.1.33). Catalysed by 3-isopropylmalate/(R)-2-methylmalate dehydratase large subunit: leuC; 3-isopropylmalate/(R)-2-methylmalate dehydratase small subunit: K5I24_04665.
(3) (2R,3S)-3-Isopropylmalate => 4-Methyl-2-oxopentanoate. (2R,3S)-3-Isopropylmalate + NAD+ <=> (2S)-2-Isopropyl-3-oxosuccinate + NADH + H+ (R04426, EC 1.1.1.85). Catalysed by 3-isopropylmalate dehydrogenase: leuB (K5I24_02290). Then: 4-Methyl-2-oxopentanoate + CO2 <=> (2S)-2-Isopropyl-3-oxosuccinate (R01652). Non-enzymatic.

## Pyruvate oxidation, pyruvate => acetyl-CoA (module M00307, complete in this genome)
(1) Pyruvate + Thiamin diphosphate => 2-(alpha-Hydroxyethyl)thiamine diphosphate. Pyruvate + Thiamin diphosphate <=> 2-(alpha-Hydroxyethyl)thiamine diphosphate + CO2 (R00014, EC 2.2.1.6). Catalysed by acetolactate synthase I/II/III large subunit: ilvB; acetolactate synthase I/III small subunit: ilvN.
(2) 2-(alpha-Hydroxyethyl)thiamine diphosphate + Enzyme N6-(lipoyl)lysine => [Dihydrolipoyllysine-residue acetyltransferase] S-acetyldihydrolipoyllysine + Thiamin diphosphate. Reaction R03270. No gene is listed for this step.
(3) [Dihydrolipoyllysine-residue acetyltransferase] S-acetyldihydrolipoyllysine => Acetyl-CoA + Enzyme N6-(dihydrolipoyl)lysine. Reaction R02569. No gene is listed for this step.
* Alternative to steps 1-3: Pyruvate => Acetyl-CoA. Pyruvate + CoA + NAD+ <=> Acetyl-CoA + CO2 + NADH + H+ (R00209, EC 1.2.1.104). Catalysed by dihydrolipoyl dehydrogenase: lpdA (K5I24_16745). Alternatively: 2 Reduced ferredoxin + Acetyl-CoA + CO2 + 2 H+ <=> 2 Oxidized ferredoxin + Pyruvate + CoA (R01196, EC 1.2.7.1). Catalysed by pyruvate-ferredoxin/flavodoxin oxidoreductase: nifJ (K5I24_05175). Alternatively: Pyruvate + CoA + Oxidized flavodoxin <=> Acetyl-CoA + CO2 + Reduced flavodoxin (R10866, EC 1.2.8.1). Catalysed by pyruvate-ferredoxin/flavodoxin oxidoreductase: nifJ.
(4) Enzyme N6-(dihydrolipoyl)lysine => Enzyme N6-(lipoyl)lysine. Enzyme N6-(dihydrolipoyl)lysine + NAD+ <=> Enzyme N6-(lipoyl)lysine + NADH + H+ (R07618, EC 1.8.1.4). Catalysed by dihydrolipoyl dehydrogenase: lpdA.

## Citrate cycle, first carbon oxidation, oxaloacetate => 2-oxoglutarate (module M00010, partly present)
(1) Oxaloacetate + Acetyl-CoA => Citrate. Citrate + CoA <=> Acetyl-CoA + H2O + Oxaloacetate (R00351, EC 2.3.3.1, 2.3.3.3, 2.3.3.5). Catalysed by citrate synthase: K5I24_15360; 2-methylcitrate synthase: K5I24_09440; citrate (Re)-synthase: K5I24_01955.
(2) Citrate => Isocitrate. Reaction R01325 then R01900 or R01324. No gene is listed for this step.
(3) Isocitrate => 2-Oxoglutarate. Isocitrate + NADP+ <=> Oxalosuccinate + NADPH + H+ (R01899, EC 1.1.1.42). Catalysed by isocitrate dehydrogenase: K5I24_01945. Then: Oxalosuccinate <=> 2-Oxoglutarate + CO2 (R00268, EC 1.1.1.42). Catalysed by isocitrate dehydrogenase: K5I24_01945. Alternatively: Isocitrate + NADP+ <=> 2-Oxoglutarate + CO2 + NADPH + H+ (R00267, EC 1.1.1.42). Catalysed by isocitrate dehydrogenase: K5I24_01945.

## Isoleucine biosynthesis, pyruvate => 2-oxobutanoate (module M00535, partly present)
(1) Pyruvate => (R)-2-Methylmalate. Reaction R07399. No gene is listed for this step.
(2) (R)-2-Methylmalate => 2-Methylmaleate. (R)-2-Methylmalate <=> 2-Methylmaleate + H2O (R03896, EC 4.2.1.35). Catalysed by 3-isopropylmalate/(R)-2-methylmalate dehydratase large subunit: leuC; 3-isopropylmalate/(R)-2-methylmalate dehydratase small subunit: K5I24_04665.
(3) 2-Methylmaleate => D-erythro-3-Methylmalate. 2-Methylmaleate + H2O <=> D-erythro-3-Methylmalate (R03898, EC 4.2.1.35). Catalysed by 3-isopropylmalate/(R)-2-methylmalate dehydratase large subunit: leuC; 3-isopropylmalate/(R)-2-methylmalate dehydratase small subunit: K5I24_04665.
(4) D-erythro-3-Methylmalate => 2-Oxobutanoate. 2-Oxobutanoate + CO2 + NADH + H+ <=> D-erythro-3-Methylmalate + NAD+ (R00994, EC 1.1.1.85). Catalysed by 3-isopropylmalate dehydrogenase: leuB.

## Further reactions
* L-Aspartate => 4-Phospho-L-aspartate. ATP + L-Aspartate <=> ADP + 4-Phospho-L-aspartate (R00480, EC 2.7.2.4). Catalysed by aspartate kinase: K5I24_01410, K5I24_04295.
* 4-Phospho-L-aspartate => L-Aspartate 4-semialdehyde. L-Aspartate 4-semialdehyde + Orthophosphate + NADP+ <=> 4-Phospho-L-aspartate + NADPH + H+ (R02291, EC 1.2.1.11). Catalysed by aspartate-semialdehyde dehydrogenase: asd (K5I24_00470).
* 2-Oxoglutarate <=> L-Glutamate. L-Alanine + 2-Oxoglutarate <=> Pyruvate + L-Glutamate (R00258, EC 2.6.1.2). Catalysed by alanine-synthesizing transaminase: K5I24_13900.
* Links 2-Oxoglutarate + L-Phenylalanine and L-Glutamate + Phenylpyruvate. L-Phenylalanine + 2-Oxoglutarate <=> Phenylpyruvate + L-Glutamate (R00694, EC 2.6.1.1). Catalysed by aspartate aminotransferase: K5I24_16240.
* Links 2-Oxoglutarate + L-Tyrosine and L-Glutamate + 3-(4-Hydroxyphenyl)pyruvate. L-Tyrosine + 2-Oxoglutarate <=> 3-(4-Hydroxyphenyl)pyruvate + L-Glutamate (R00734, EC 2.6.1.1). Catalysed by aspartate aminotransferase: K5I24_16240.
* 2-Oxoglutarate => Succinyl-CoA. 2-Oxoglutarate + CoA + NAD+ <=> Succinyl-CoA + CO2 + NADH + H+ (R08549, EC 1.2.1.105). Catalysed by dihydrolipoyl dehydrogenase: lpdA.
* 2-Oxoadipate => Glutaryl-CoA. 2-Oxoadipate + CoA + NAD+ <=> Glutaryl-CoA + CO2 + NADH + H+ (R01933, EC 1.2.1.-). Catalysed by dihydrolipoyl dehydrogenase: lpdA.
* 3-Methyl-2-oxobutanoic acid => 2-Methylpropanoyl-CoA. 3-Methyl-2-oxobutanoic acid + CoA + NAD+ <=> 2-Methylpropanoyl-CoA + CO2 + NADH + H+ (R01210, EC 1.2.1.25). Catalysed by dihydrolipoyl dehydrogenase: lpdA.
* 2-Oxobutanoate <=> (S)-2-Aminobutanoate. (S)-2-Aminobutanoate + 2-Oxoglutarate <=> 2-Oxobutanoate + L-Glutamate (R10991, EC 2.6.1.42). Catalysed by branched-chain amino acid aminotransferase: K5I24_03265.
* (S)-3-Methyl-2-oxopentanoic acid => (S)-2-Methylbutanoyl-CoA. (S)-3-Methyl-2-oxopentanoic acid + CoA + NAD+ <=> (S)-2-Methylbutanoyl-CoA + CO2 + NADH + H+ (R03171, EC 1.2.1.25). Catalysed by dihydrolipoyl dehydrogenase: lpdA.
* Oxaloacetate <=> L-Aspartate. L-Aspartate + 2-Oxoglutarate <=> Oxaloacetate + L-Glutamate (R00355, EC 2.6.1.1). Catalysed by aspartate aminotransferase: K5I24_16240.
* alpha-Isopropylmalate => (2R,3S)-3-Isopropylmalate. (2R,3S)-3-Isopropylmalate <=> alpha-Isopropylmalate (R10170, EC 4.2.1.33). Catalysed by 3-isopropylmalate/(R)-2-methylmalate dehydratase large subunit: leuC; 3-isopropylmalate/(R)-2-methylmalate dehydratase small subunit: K5I24_04665.
* (2R,3S)-3-Isopropylmalate => 4-Methyl-2-oxopentanoate. (2R,3S)-3-Isopropylmalate + NAD+ <=> 4-Methyl-2-oxopentanoate + CO2 + NADH + H+ (R10052, EC 1.1.1.85). Catalysed by 3-isopropylmalate dehydrogenase: leuB.
* 4-Methyl-2-oxopentanoate <=> L-Leucine. L-Leucine + 2-Oxoglutarate <=> 4-Methyl-2-oxopentanoate + L-Glutamate (R01090, EC 2.6.1.42). Catalysed by branched-chain amino acid aminotransferase: K5I24_03265.
* 4-Methyl-2-oxopentanoate => 3-Methylbutanoyl-CoA. 4-Methyl-2-oxopentanoate + CoA + NAD+ <=> 3-Methylbutanoyl-CoA + CO2 + NADH + H+ (R01651, EC 1.2.1.25). Catalysed by dihydrolipoyl dehydrogenase: lpdA.
* 2-(2'-Methylthio)ethylmalic acid <=> 3-(2'-Methylthio)ethylmalic acid (R08620, EC 4.2.1.170). Catalysed by 3-isopropylmalate/(R)-2-methylmalate dehydratase large subunit: leuC.
* Links 2-Oxo-5-methylthiopentanoic acid and Homomethionine. 2-Oxo-5-methylthiopentanoic acid + L-Amino acid <=> Homomethionine + 2-Oxo acid (R08622, EC 2.6.1.-). Catalysed by branched-chain amino acid aminotransferase: K5I24_03265.
* 2-(3'-Methylthio)propylmalic acid <=> 3-(3'-Methylthio)propylmalic acid (R08624, EC 4.2.1.170). Catalysed by 3-isopropylmalate/(R)-2-methylmalate dehydratase large subunit: leuC.
* Links 2-Oxo-6-methylthiohexanoic acid and Dihomomethionine. 2-Oxo-6-methylthiohexanoic acid + L-Amino acid <=> Dihomomethionine + 2-Oxo acid (R08626, EC 2.6.1.-). Catalysed by branched-chain amino acid aminotransferase: K5I24_03265.
* 2-(4'-Methylthio)butylmalic acid <=> 3-(4'-Methylthio)butylmalic acid (R08628, EC 4.2.1.170). Catalysed by 3-isopropylmalate/(R)-2-methylmalate dehydratase large subunit: leuC.
* 2-(5'-Methylthio)pentylmalic acid <=> 3-(5'-Methylthio)pentylmalic acid (R08634, EC 4.2.1.170). Catalysed by 3-isopropylmalate/(R)-2-methylmalate dehydratase large subunit: leuC.
* 2-(6'-Methylthio)hexylmalic acid <=> 3-(6'-Methylthio)hexylmalic acid (R08641, EC 4.2.1.170). Catalysed by 3-isopropylmalate/(R)-2-methylmalate dehydratase large subunit: leuC.
* 2-(7'-Methylthio)heptylmalic acid <=> 3-(7'-Methylthio)heptylmalic acid (R08645, EC 4.2.1.170). Catalysed by 3-isopropylmalate/(R)-2-methylmalate dehydratase large subunit: leuC.

## Modules complete in this genome
* Valine/isoleucine biosynthesis, pyruvate => valine / 2-oxobutanoate => isoleucine (M00019)
* Ornithine biosynthesis, glutamate => ornithine (M00028)
* Leucine biosynthesis, 2-oxoisovalerate => 2-oxoisocaproate (M00432)
* Pyruvate oxidation, pyruvate => acetyl-CoA (M00307)
